Pentose and glucuronate interconversions in Prevotella corporis DSM 18810 = JCM 8529
Subsystem of Prevotella_corporis_DSM_18810 (opencobra/cobratoolbox), a genome-scale metabolic model of Prevotella corporis DSM 18810 = JCM 8529. It holds 7 reactions and 7 genes.

1. arabinose-5-phosphate isomerase, EC 5.3.1.13
   D-ribulose 5-phosphate(2-) <-> D-Arabinose 5-phosphate  (cytosol)
   Genes: g.207237.CDS.1175

2. L-arabinitol:NADP oxidoreductase
   NADP+ + L-arabinitol <-> H+ + NADPH + L-arabinose  (cytosol)
   Genes: g.207237.CDS.1917

3. L-arabinose isomerase, EC 5.3.1.4, 5.3.1.5
   L-arabinose <-> L-Ribulose  (cytosol)
   Genes: g.207237.CDS.162

4. D ribose aldose ketose isomerase
   D-ribose <-> D-ribulose  (cytosol)
   Genes: g.207237.CDS.1510

5. L-ribulose-5-phosphate 3-epimerase
   L-Ribulose 5-phosphate <-> L-Xylulose 5-phosphate  (cytosol)
   Genes: g.207237.CDS.709

6. UDPglucoseNAD+ oxidoreductase
   H2O + 2 NAD+ + UDPglucose <-> 3 H+ + 2 NADH + UDP-D-glucuronate  (cytosol)
   Genes: g.207237.CDS.2382

7. xylose isomerase, EC 5.3.1.5
   aldehydo-D-xylose <-> D-xylulose  (cytosol)
   Genes: g.207237.CDS.189